1496.3137.PATRIC.KEGGprot.bhi (csbl/cdifficile_diet_interactions): D-Arginine and D-ornithine metabolism
Organism: an organism or community that the file does not name
4 reactions and 4 genes.
The model file names no subsystems; reactions are grouped by the subsystem or pathway that their identifiers have in BiGG, VMH, KEGG or MetaCyc, so a group may be only a fragment of its pathway.
The model names genes by KEGG entries, such as cdf:CD630_04480. These are probably homologs, not this organism's own genes.

- Ornithine ⇌ D-Ornithine in the cytosol. Ornithine Racemase (EC 5.1.1.10, 5.1.1.12, 5.1.1.9), encoded by cdf:CD630_04480.
- D-Ornithine ⇌ 2,4-Diaminopentanoate in the cytosol. D-Ornithine 4,5-aminomutase (EC 5.4.3.5), encoded by cdf:CD630_04450 or cdc:CD196_0403.
- H2O + NADP + 2,4-Diaminopentanoate ⇌ 2-Amino-4-oxopentanoate + NADPH + NH3 + H+ in the cytosol. D-Threo-2,4-Diaminopentanoate:Nadp+ Oxidoreductase(Deaminating) (EC 1.4.1.12), encoded by cdf:CD630_04420.
- H2O + NAD + 2,4-Diaminopentanoate ⇌ NADH + NH3 + H+ + 2-Amino-4-oxopentanoate in the cytosol. D-threo-2,4-diaminopentanoate:NAD+ oxidoreductase (deaminating) (EC 1.4.1.12), encoded by cdf:CD630_04420.